One subsystem of Acacae.tcds.top4.gramPosN.cim8.manual (NoraBeier/cAAMsGEMs_of_SIHUMIx), a genome-scale metabolic model of an organism or community that the file does not name: 8 reactions and 4 genes.
The model file names no subsystems; reactions are grouped by the subsystem or pathway that their identifiers have in BiGG, VMH, KEGG or MetaCyc, so a group may be only a fragment of its pathway.

- Betaine aldehyde + H2O + NADP+ => Glycine betaine + 2 H+ + NADPH in the cytosol. Betaine-aldehyde dehydrogenase (EC 1.2.1.8), no gene assigned.
- Glycine betaine + H2O + O2 => N,N-Dimethylglycine + Formaldehyde + Hydrogen peroxide in the cytosol. Glycine betaine demethylase, encoded by lcl_CP036345_1_prot_QMW71038_1_1363.
- N,N-Dimethylglycine + H2O + NAD+ <=> Formaldehyde + H+ + NADH + Sarcosine in the cytosol. Dimethylglycine dehydrogenase, no gene assigned.
- O2 + Sarcosine + 5,6,7,8-Tetrahydrofolate => Glycine + Hydrogen peroxide + 5,10-Methylenetetrahydrofolate in the cytosol. Sarcosine oxidase  tetrahydrofolate dependent, encoded by lcl_CP036345_1_prot_QMW72799_1_3271.
- L-Carnitine + NAD+ => 3 dehydrocarnitine + H+ + NADH in the cytosol. Carnitine 3 dehydrogenase, no gene assigned.
- 3 dehydrocarnitine + Succinyl-CoA => 3 dehydrocarnitine coenzyme A + Succinate in the cytosol. 3 oxoacid CoA transferase  Succinyl CoA dehydrocarnitine, encoded by lcl_CP036345_1_prot_QMW72350_1_2783.
- CoA + 3 dehydrocarnitine coenzyme A <=> Acetyl-CoA + Glycine betaine coenzyme A in the cytosol. Glycine betaine CoA C acetyltransferase, encoded by lcl_CP036345_1_prot_QMW71005_1_1329.
- Glycine betaine coenzyme A + H2O => CoA + Glycine betaine + H+ in the cytosol. Glycine betaine CoA thioesterase, no gene assigned.

Genes: lcl_CP036345_1_prot_QMW71038_1_1363, lcl_CP036345_1_prot_QMW71005_1_1329, lcl_CP036345_1_prot_QMW72350_1_2783, lcl_CP036345_1_prot_QMW72799_1_3271

Subsystem: Alternate Carbon and Nitrogen source, Amines and Polyamines Metabolism